Phenylalanine metabolism - Klebsiella aerogenes EA1509E
KEGG pathway ear00360
Organism: Klebsiella aerogenes EA1509E (Prokaryotes > Bacteria > Enterobacteria > Klebsiella)
Genes are placed on KEGG's reference pathway by orthology. The organism may not use every step.
Class: Metabolism > Amino acid metabolism

## Phenylacetate degradation, phenylaxetate => acetyl-CoA/succinyl-CoA (module M00878, complete in this genome)
1) Phenylacetic acid => Phenylacetyl-CoA. ATP + Phenylacetic acid + CoA <=> AMP + Diphosphate + Phenylacetyl-CoA (R02539, EC 6.2.1.30). Catalysed by phenylacetate-CoA ligase: CCG29787.
2) Phenylacetyl-CoA => 2-(1,2-Epoxy-1,2-dihydrophenyl)acetyl-CoA. Phenylacetyl-CoA + Oxygen + NADPH + H+ <=> 2-(1,2-Epoxy-1,2-dihydrophenyl)acetyl-CoA + H2O + NADP+ (R09838, EC 1.14.13.149). Catalysed by ring-1,2-phenylacetyl-CoA epoxidase subunit PaaA: CCG29777; ring-1,2-phenylacetyl-CoA epoxidase subunit PaaB: CCG29778; ring-1,2-phenylacetyl-CoA epoxidase subunit PaaC: CCG29779; ring-1,2-phenylacetyl-CoA epoxidase subunit PaaD: CCG29780; ring-1,2-phenylacetyl-CoA epoxidase subunit PaaE: CCG29781.
3) 2-(1,2-Epoxy-1,2-dihydrophenyl)acetyl-CoA <=> 2-Oxepin-2(3H)-ylideneacetyl-CoA (R09837, EC 5.3.3.18). Catalysed by 2-(1,2-epoxy-1,2-dihydrophenyl)acetyl-CoA isomerase: CCG29783.
4) 2-Oxepin-2(3H)-ylideneacetyl-CoA => 3-Oxo-5,6-dehydrosuberyl-CoA semialdehyde. 2-Oxepin-2(3H)-ylideneacetyl-CoA + H2O <=> 3-Oxo-5,6-dehydrosuberyl-CoA semialdehyde (R09836, EC 3.3.2.12). Catalysed by oxepin-CoA hydrolase / 3-oxo-5,6-dehydrosuberyl-CoA semialdehyde dehydrogenase: CCG29776.
5) 3-Oxo-5,6-dehydrosuberyl-CoA semialdehyde => 3-Oxo-5,6-dehydrosuberyl-CoA. 3-Oxo-5,6-dehydrosuberyl-CoA semialdehyde + NADP+ + H2O <=> 3-Oxo-5,6-dehydrosuberyl-CoA + NADPH + H+ (R09820, EC 1.2.1.91). Catalysed by oxepin-CoA hydrolase / 3-oxo-5,6-dehydrosuberyl-CoA semialdehyde dehydrogenase: CCG29776.
6) 3-Oxo-5,6-dehydrosuberyl-CoA => 5-Carboxy-2-pentenoyl-CoA. 3-Oxo-5,6-dehydrosuberyl-CoA + CoA <=> 5-Carboxy-2-pentenoyl-CoA + Acetyl-CoA (R09839, EC 2.3.1.223). Catalysed by 3-oxo-5,6-didehydrosuberyl-CoA/3-oxoadipyl-CoA thiolase: CCG29786; 2-(1,2-epoxy-1,2-dihydrophenyl)acetyl-CoA isomerase: CCG29783.
7) 5-Carboxy-2-pentenoyl-CoA => (3S)-3-Hydroxyadipyl-CoA. 5-Carboxy-2-pentenoyl-CoA + H2O <=> (3S)-3-Hydroxyadipyl-CoA (R06942, EC 4.2.1.17). Catalysed by enoyl-CoA hydratase: CCG29782.
8) (3S)-3-Hydroxyadipyl-CoA => 3-Oxoadipyl-CoA. (3S)-3-Hydroxyadipyl-CoA + NAD+ <=> 3-Oxoadipyl-CoA + NADH + H+ (R06941, EC 1.1.1.157). Catalysed by 3-hydroxybutyryl-CoA dehydrogenase: CCG29784, 3-hydroxybutyryl-CoA (CCG30386).
9) 3-Oxoadipyl-CoA => Succinyl-CoA. Succinyl-CoA + Acetyl-CoA <=> CoA + 3-Oxoadipyl-CoA (R00829, EC 2.3.1.174). Catalysed by 3-oxo-5,6-didehydrosuberyl-CoA/3-oxoadipyl-CoA thiolase: CCG29786.

## Further reactions
- trans-Cinnamate => cis-3-(3-Carboxyethenyl)-3,5-cyclohexadiene-1,2-diol. trans-Cinnamate + Oxygen + NADH + H+ <=> cis-3-(3-Carboxyethenyl)-3,5-cyclohexadiene-1,2-diol + NAD+ (R06783, EC 1.14.12.19). Catalysed by 3-phenylpropionate/trans-cinnamate dioxygenase ferredoxin reductase component: CCG33376.
- Phenylpropanoate => cis-3-(Carboxy-ethyl)-3,5-cyclo-hexadiene-1,2-diol. Phenylpropanoate + Oxygen + NADH + H+ <=> cis-3-(Carboxy-ethyl)-3,5-cyclo-hexadiene-1,2-diol + NAD+ (R06782, EC 1.14.12.19). Catalysed by 3-phenylpropionate/trans-cinnamate dioxygenase ferredoxin reductase component: CCG33376.
- Phenylacetyl-CoA => Phenylacetic acid. Phenylacetyl-CoA + H2O <=> Phenylacetic acid + CoA (R09840, EC 3.1.2.-). Catalysed by acyl-CoA thioesterase: CCG29785.
- Phenyllactate <=> Phenylpyruvate. Phenyllactate + NAD+ <=> Phenylpyruvate + NADH + H+ (R01370, EC 1.1.1.237). Catalysed by hydroxycarboxylate dehydrogenase B: CCG30404.
- Phenylpyruvate <=> L-Phenylalanine. L-Phenylalanine + 2-Oxoglutarate <=> Phenylpyruvate + L-Glutamate (R00694, EC 2.6.1.1, 2.6.1.57, 2.6.1.9). Catalysed by aspartate aminotransferase: CCG30913; histidinol-phosphate aminotransferase: CCG29199; aromatic-amino-acid transaminase: CCG32299.
- D-Phenylalanine => Phenylpyruvate. D-Phenylalanine + H2O + Quinone <=> Phenylpyruvate + Ammonia + Hydroquinone (R01374, EC 1.4.5.1). Catalysed by D-amino-acid dehydrogenase: CCG29508, CCG30492.
- Phenylacetaldehyde <=> Phenylacetic acid. Phenylacetaldehyde + NAD+ + H2O <=> Phenylacetic acid + NADH + H+ (R02536, EC 1.2.1.39). Catalysed by phenylacetaldehyde dehydrogenase: CCG29773, CCG31293.
- 2-Phenylacetamide => Phenylacetic acid. 2-Phenylacetamide + H2O <=> Phenylacetic acid + Ammonia (R02540, EC 3.5.1.4). Catalysed by amidase: CCG31957, CCG33525.
- L-Phenylalanine => N-Acetyl-L-phenylalanine. Acetyl-CoA + L-Phenylalanine <=> CoA + N-Acetyl-L-phenylalanine (R00693, EC 2.3.1.53). Catalysed by L-phenylalanine/L-methionine N-acetyltransferase: CCG32910.
- L-Phenylalanine => 2-Phenylacetamide. L-Phenylalanine + Oxygen <=> 2-Phenylacetamide + CO2 (R00698, EC 1.11.1.21). Catalysed by catalase-peroxidase: CCG29963.
- Phenethylamine <=> Phenylacetaldehyde. Phenethylamine + Oxygen + H2O <=> Phenylacetaldehyde + Ammonia + Hydrogen peroxide (R02613, EC 1.4.3.21). Catalysed by primary-amine oxidase: CCG29775.
- Phenyllactate <=> Phenylpyruvate. Phenyllactate + NADP+ <=> Phenylpyruvate + NADPH + H+ (R01371, EC 1.1.1.237). Catalysed by hydroxycarboxylate dehydrogenase B: CCG30404.
- Phenylethyl alcohol <=> Phenylacetaldehyde. Phenylethyl alcohol + NAD+ <=> Phenylacetaldehyde + NADH + H+ (R02611, EC 1.1.1.90). Catalysed by aryl-alcohol dehydrogenase: CCG29830.

## Modules complete in this genome
- Phenylacetate degradation, phenylaxetate => acetyl-CoA/succinyl-CoA (M00878)
